A KEGG organism pathway
Organism: Escherichia coli O152:H28 SE11 (commensal) (Prokaryotes > Bacteria > Enterobacteria > Escherichia)
Projected from a reference pathway through KEGG orthologs, so not all of it need apply to this organism.

## Interactions and regulation (reference wiring, genes placed by orthology)
- Key: -> activation, -| inhibition, => induced expression, =| repressed expression, --- binding, -+- dissociation, ..> indirect effect, -/- lost interaction, ... state change.
- ECSE_3307 [qseC] -> ECSE_3306 [qseB]; ECSE_0754 [kdpE]; ECSE_2842 [glrR] (phosphorylation)
- ECSE_3306 [qseB] => ECSE_2127 [flhD]; ECSE_2126 [flhC]
- ECSE_2844 [glrK] -> ECSE_2842 [glrR] (phosphorylation)
- ECSE_2940 [luxS] is linked to R-THMF (relation type not given)
- R-THMF is linked to ECSE_1602 [lsrR] (relation type not given)
- ECSE_1602 [lsrR] =| ECSE_1603 [lsrA]; ECSE_1606 [lsrB]; ECSE_1604 [lsrC]; ECSE_1605 [lsrD]; ECSE_1607 [lsrF]; ECSE_1608 [lsrG]; ECSE_1601 [lsrK]; ECSE_1602 [lsrR]
- ECSE_2147 [sdiA] => ECSE_1583 [gadB]/ECSE_3786 [gadB]; ECSE_1582 [gadC]
- ECSE_3619 [crp] => ECSE_4338 [zur]

## Genes
- ECSE_2940: autoinducer-2 production protein [K07173; EC 4.4.1.21]
- ECSE_4469: phage host factor I [K03666]
- ECSE_1313: anthranilate synthase component I [K01657; EC 4.1.3.27]
- ECSE_0807: 3-deoxy-D-arabinoheptulosonate-7-phosphate synthase [K01626; EC 2.5.1.54]
- ECSE_1829: phospho-2-dehydro-3-deoxyheptonate aldolase [K01626; EC 2.5.1.54]
- ECSE_2885: 3-deoxy-D-arabinoheptulosonate-7-phosphate synthase [K01626; EC 2.5.1.54]
- ECSE_3307: two-component sensor kinase [K07645; EC 2.7.13.3]
- ECSE_3306: two-component response regulator [K07666]
- ECSE_2844: two-component sensor kinase [K07711; EC 2.7.13.3]
- ECSE_2842: two-component response regulator [K07715]
- ECSE_2127: transcriptional activator [K02403]
- ECSE_2126: transcriptional activator [K02402]
- ECSE_0754: two-component response regulator [K07667]
- ECSE_2147: transcriptional regulator of ftsQAZ gene cluster [K07782]
- ECSE_1583: glutamate decarboxylase isozyme [K01580; EC 4.1.1.15]
- ECSE_3786: glutamate decarboxylase [K01580; EC 4.1.1.15]
- ECSE_1582: amino acid antiporter [K20265]
- ECSE_1606: putative transcriptional regulator [K10555]
- ECSE_1604: putative ABC transporter permease component [K10556]
- ECSE_1605: putative ABC transporter permease component [K10557]
- ECSE_1603: putative ABC transporter ATP-binding component [K10558]
- ECSE_1601: putative kinase [K11216; EC 2.7.1.189]
- ECSE_1602: putative transcriptional regulator [K11531]
- ECSE_1607: putative aldolase [K08321; EC 2.3.1.245]
- ECSE_1608: conserved hypothetical protein [K11530; EC 5.3.1.32]
- ECSE_1522: putative ABC transporter substrate binding component [K02055]
- ECSE_1525: putative ABC transporter permease component [K02053]
- ECSE_1524: putative ABC transporter permease component [K02054]
- ECSE_1523: putative ABC transporter ATP-binding component [K02052]
- ECSE_3724: leucine ABC transporter ABC transporter substrate binding component [K01999]
- ECSE_3728: amino acid transport protein [K01999]
- ECSE_3723: leucine ABC transporter ABC transporter permease component [K01997]
- ECSE_3722: leucine ABC transporter ABC transporter permease component [K01998]
- ECSE_3721: leucine ABC transporter ATP-binding component [K01995]
- ECSE_3720: leucine ABC transporter ATP-binding component [K01996]
- ECSE_2182: putative transcriptional regulator for capsule biosynthesis [K07781]
- ECSE_1337: conserved hypothetical protein [K14051; EC 3.1.4.52]
- ECSE_1979: long-chain-fatty-acid-CoA ligase [K01897; EC 6.2.1.3]
- ECSE_3619: cyclic AMP receptor protein [K10914]
- ECSE_4338: putative transcriptional regulator [K09823]
- ECSE_1327: GTP cyclohydrolase II [K01497; EC 3.5.4.25]
- ECSE_0436: pyrimidine deaminase/reductase [K11752; EC 3.5.4.26, 1.1.1.193]
- ECSE_1530: conserved hypothetical protein [K09936]
- ECSE_1384: murein tripeptide transport protein [K15580]
- ECSE_1291: oligopeptide ABC transporter substrate binding component [K15580]
- ECSE_1292: oligopeptide ABC transporter permease component [K15581]
- ECSE_1293: oligopeptide ABC transporter permease component [K15582]
- ECSE_1294: oligopeptide ABC transporter ATP-binding component [K15583]
- ECSE_1295: oligopeptide ABC transporter ATP-binding component [K10823]
- ECSE_1577: peptide ABC transporter substrate binding component [K02035]
- ECSE_1576: peptide ABC transporter permease component [K02033]
- ECSE_1575: peptide ABC transporter permease component [K02034]
- ECSE_1574: peptide ABC transporter ATP-binding component [K02031]
- ECSE_1573: peptide ABC transporter ATP-binding component [K02032]
- ECSE_3991: conserved hypothetical protein [K03217]
- ECSE_4268: preprotein translocase [K03073]
- ECSE_3459: preprotein translocase [K03075]
- ECSE_3575: preprotein translocase subunit [K03076]
- ECSE_0428: conserved hypothetical protein [K03210]
- ECSE_0100: preprotein translocase SecA [K03070; EC 7.4.2.8]
- ECSE_3732: ABC transporter permease component [K03110]
- ECSE_3891: protein-export protein SecB [K03071]
- ECSE_2894: conserved hypothetical protein [K03106; EC 3.6.5.4]

Name of this pathway: Quorum sensing - Escherichia coli O152:H28 SE11 (commensal)
KEGG pathway ecy02024
Class: Cellular Processes > Cellular community - prokaryotes
